1897012.0 (lanl/friendlyNets), a genome-scale metabolic model of Oscillibacter sp. CAG:241_62_21: subsystems with one or two reactions
The model file names no subsystems; reactions are grouped by the subsystem or pathway that their identifiers have in BiGG, VMH, KEGG or MetaCyc, so a group may be only a fragment of its pathway.

1. (S)-3-Hydroxybutanoyl-CoA:NADP+ oxidoreductase, EC 1.1.1.157
   NADP + (S)-3-Hydroxybutyryl-CoA <-> NADPH + Acetoacetyl-CoA + H+  (cytosol)
   Genes: OLA49451.1
Subsystem: Benzoate degradation

1. S-ribosylhomocysteine lyase, EC 4.4.1.21
   S-Ribosylhomocysteine -> Homocysteine + 4-5-dihydroxy-2-3-pentanedione  (cytosol)
   Genes: OLA52522.1
Subsystem: S-adenosyl-L-methionine cycle I

1. ATP:D-fructose-6-phosphate 1-phosphotransferase, EC 2.7.1.11
   D-fructose-6-phosphate + ATP -> D-fructose-1,6-bisphosphate + ADP + H+  (cytosol)
   Genes: OLA49440.1
2. D-fructose-1,6-bisphosphate D-glyceraldehyde-3-phosphate-lyase (glycerone-phosphate-forming), EC 4.1.2.13
   D-fructose-1,6-bisphosphate <-> Glycerone-phosphate + Glyceraldehyde3-phosphate  (cytosol)
   Genes: OLA51081.1
Subsystem: Methane metabolism

1. diphosphate phosphohydrolase, EC 3.6.1.1
   H2O + PPi -> 2 Phosphate + H+  (cytosol)
   Genes: OLA48802.1
Subsystem: (aminomethyl)phosphonate degradation

1. Acetyl-CoA:acetyl-CoA C-acetyltransferase, EC 2.3.1.9
   2 Acetyl-CoA <-> CoA + Acetoacetyl-CoA  (cytosol)
   Genes: OLA48854.1 or OLA48854.1
Subsystem: Fatty Acid Degradation

1. ATP:3'-dephospho-CoA 5-triphosphoribosyltransferase, EC 2.4.2.52, 2.7.8.25
   Dephospho-CoA + ATP -> 2'-(5''-triphosphoribosyl)-3'-dephospho-CoA + Adenine  (cytosol)
   Genes: OLA50669.1
Subsystem: citrate lyase activation

1. ATP:riboflavin 5'-phosphotransferase, EC 2.7.1.26
   Riboflavin + ATP -> FMN + ADP + H+  (cytosol)
   Genes: OLA49276.1
2. ATP:FMN adenylyltransferase, EC 2.7.7.2
   ATP + FMN -> FAD + PPi  (cytosol)
   Genes: OLA49276.1
Subsystem: Riboflavin metabolism

1. Sedoheptulose 1,7-bisphosphate D-glyceraldehyde-3-phosphate-lyase, EC 4.1.2.-, 4.1.2.13
   Sedoheptulose 1,7-bisphosphate <-> D-Erythrose4-phosphate + Glycerone-phosphate  (cytosol)
   Genes: OLA51081.1
2. D-Fructose 6-phosphate:D-glyceraldehyde-3-phosphate glycolaldehyde transferase, EC 2.2.1.1
   D-fructose-6-phosphate + Glyceraldehyde3-phosphate <-> D-Xylulose5-phosphate + D-Erythrose4-phosphate  (cytosol)
   Genes: OLA51000.1 or OLA51001.1
Subsystem: Carbon fixation in photosynthetic organisms

1. ATP:lipoate adenylyltransferase, EC 2.7.7.63
   Lipoate + ATP -> Lipoyl-AMP + PPi  (cytosol)
   Genes: OLA50995.1 or OLA48984.1 or OLA48983.1
2. ATP:lipoate adenylyltransferase, EC 2.7.7.63
   (R)-Lipoic acid + ATP -> PPi + Lipoyl-AMP  (cytosol)
   Genes: OLA50995.1 or OLA48984.1 or OLA48983.1
Subsystem: Lipoic acid metabolism

1. Butanoyl-CoA:acetate CoA-transferase, EC 2.8.3.8
   Butyryl-CoA + Acetate <-> Butyrate + Acetyl-CoA  (cytosol)
   Genes: OLA50468.1 or OLA50467.1
2. Acetoacetate:CoA ligase (AMP-forming), EC 6.2.1.16
   ATP + CoA + Acetoacetate -> PPi + AMP + H+ + Acetoacetyl-CoA  (cytosol)
   Genes: OLA50254.1
Subsystem: Butanoate metabolism

1. glycerone-phosphate phosphate-lyase (methylglyoxal-forming), EC 4.2.3.3
   Glycerone-phosphate -> 2-Oxopropanal + Phosphate  (cytosol)
   Genes: OLA51358.1
2. Acetoacetyl-CoA:acetate CoA-transferase, EC 2.8.3.-, 2.8.3.8
   Acetate + Acetoacetyl-CoA <-> Acetyl-CoA + Acetoacetate  (cytosol)
   Genes: OLA50468.1 or OLA50467.1
Subsystem: Propanoate metabolism

1. Farnesyl diphosphate:Isopentenyl diphosphate farnesyl cistransferase, EC 2.5.1.-
   Farnesyldiphosphate + Isopentenyldiphosphate -> trans,trans,cis-Geranylgeranyl diphosphate + PPi + H+  (cytosol)
   Genes: OLA50461.1
Subsystem: rubber biosynthesis

1. D-Fructose 1-phosphate D-glyceraldehyde-3-phosphate-lyase, EC 4.1.2.13
   D-fructose-1-phosphate <-> D-Glyceraldehyde + Glycerone-phosphate  (cytosol)
   Genes: OLA51081.1
Subsystem: Fructose and mannose metabolism

1. L-cysteinylglycine dipeptidase, EC 3.4.11.1, 3.4.11.2, 3.4.11.23
   H2O + Cys-Gly <-> Glycine + L-Cysteine  (cytosol)
   Genes: OLA50310.1 or OLA49078.1
Subsystem: Glutathione metabolism

1. ATP:thiamine diphosphotransferase, EC 2.7.6.2
   Thiamin + ATP -> AMP + TPP + H+  (cytosol)
   Genes: OLA49392.1
2. 1-Deoxy-D-xylulose-5-phosphate pyruvate-lyase (carboxylating), EC 2.2.1.7
   Pyruvate + H+ + Glyceraldehyde3-phosphate -> CO2 + 1-deoxy-D-xylulose5-phosphate  (cytosol)
   Genes: OLA51112.1
Subsystem: Thiamine metabolism

1. succinyl-CoA:acetoacetate CoA-transferase, EC 2.8.3.5
   Succinyl-CoA + Acetoacetate <-> Succinate + Acetoacetyl-CoA  (cytosol)
   Genes: OLA50467.1 and OLA50468.1
Subsystem: Synthesis and degradation of ketone bodies

1. acetyl-CoA:acetoin O-acetyltransferase, EC 2.3.1.190
   ACTN + NAD + CoA <-> NADH + Acetyl-CoA + H+ + Acetaldehyde  (cytosol)
   Genes: OLA50488.1 or OLA51104.1 or OLA52250.1 or OLA51105.1 or OLA50487.1
Subsystem: acetoin degradation

1. geranylgeranyl-diphosphate:isopentenyl-diphosphate transtransferase, EC 2.5.1.81
   Geranylgeranyl diphosphate + Isopentenyldiphosphate -> pendp + PPi + H+  (cytosol)
   Genes: OLA48838.1
Subsystem: ophiobolin F biosynthesis

1. acetyl-CoA:propanoyl-CoA 2-C-acetyltransferase, EC 2.3.1.16, 2.3.1.9
   Propionyl-CoA + Acetyl-CoA <-> 2-Methylacetoacetyl-CoA + CoA  (cytosol)
   Genes: OLA48854.1
Subsystem: Valine, leucine and isoleucine degradation

1. ATP:selenide, water phosphotransferase, EC 2.7.9.3
   Selenide + H2O + ATP -> Selenophosphate + Phosphate + AMP + 2 H+  (cytosol)
   Genes: OLA50057.1
Subsystem: Selenocompound metabolism

1. acyl-coenzyme A ligase, EC 6.2.1.3
   ocdca + ATP + CoA -> PPi + AMP + H+ + strcoa  (cytosol)
   Genes: OLA50254.1
2. acyl-coenzyme A ligase, EC 6.2.1.3
   Myristic acid + ATP + CoA -> PPi + AMP + H+ + Myristoyl-CoA  (cytosol)
   Genes: OLA50254.1
Subsystem: long-chain fatty acid activation

1. alanine racemase, EC 5.1.1.1
   L-Alanine -> D-Alanine  (cytosol)
2. D-AlanineD-Alanine ligase (ADP-forming), EC 6.3.2.4
   ATP + 2 D-Alanine -> ADP + Phosphate + H+ + Ala-Ala  (cytosol)
   Genes: OLA50313.1
Subsystem: D-Alanine metabolism

1. (R)-3-Hydroxytetradecanoly-[acyl-carrier-protein]:UDP-N-acetyl-glucosamine 3-O-(3-hydroxytetradecanoyl)transferase, EC 2.3.1.129
   HMA + UDP-N-acetylglucosamine + H+ -> UDP-3-O-(beta-hydroxymyristoyl)-N-acetylglucosamine + ACP  (cytosol)
   Genes: OLA49322.1
Subsystem: Lipopolysaccharide biosynthesis

1. acyl-[acyl-carrier-protein] synthetase  (n-C10:0), EC 6.2.1.20
   Decanoate + ATP + ACP -> Decanoyl-ACP + PPi + AMP + H+  (cytosol)
   Genes: OLA49322.1
Subsystem: 9-decynoate biosynthesis

1. ATP:Sedoheptulose 7-phosphate 1-phosphotransferase, EC 2.7.1.11
   ATP + Sedoheptulose7-phosphate -> ADP + H+ + Sedoheptulose 1,7-bisphosphate  (cytosol)
   Genes: OLA49440.1
Subsystem: sedoheptulose bisphosphate bypass

1. L-Phenylalanine:2-oxoglutarate aminotransferase, EC 2.6.1.1, 2.6.1.5, 2.6.1.57
   2-Oxoglutarate + L-Phenylalanine <-> Phenylpyruvate + L-Glutamate  (cytosol)
   Genes: OLA50556.1 or OLA50105.1 or OLA50556.1
Subsystem: Phenylalanine metabolism

1. Palmitoyl-CoA:L-serine C-palmitoyltransferase (decarboxylating), EC 2.3.1.50
   L-Serine + H+ + Palmitoyl-CoA -> 3-Dehydrosphinganine + CoA + CO2  (cytosol)
   Genes: OLA49885.1
Subsystem: Sphingolipid metabolism

1. pyruvate:NAD+ 2-oxidoreductase (CoA-acetylating), EC 1.2.1.-, 1.2.1.M10, 1.2.4.1
   NAD + CoA + Pyruvate -> NADH + CO2 + Acetyl-CoA  (cytosol)
   Genes: OLA52251.1 or OLA52252.1 or OLA51102.1 or OLA50495.1 or OLA52082.1
Subsystem: pyruvate fermentation to acetate and lactate I

1. rxn43581_c0, EC 1.17.7.3
   Oxidized-flavodoxins + H2O + 1-Hydroxy-2-methyl-2-butenyl 4-diphosphate <-> Reduced-flavodoxins + 2 H+ + 2-C-methyl-D-erythritol2-4-cyclodiphosphate  (cytosol)
   Genes: OLA50457.1
Subsystem: methylerythritol phosphate pathway I

1. maltodextrin phosphorylase, EC 2.4.1.1
   Phosphate + Maltotetraose -> Glucose-1-phosphate + Amylotriose  (cytosol)
   Genes: OLA52258.1
Subsystem: glycogen degradation I

1. carbamate hydro-lyase, EC 3.5.1.110, 4.2.1.104
   Carbamate + 2 H+ -> CO2 + NH3  (cytosol)
Subsystem: Nitrogen metabolism

1. 2-Oxo-4-methyl-3-carboxypentanoate decarboxylation
   2-isopropyl-3-oxosuccinate + H+ -> 4MOP + CO2  (cytosol)
Subsystem: Valine, leucine and isoleucine biosynthesis

1. rxn02989
   2-Amino-3-carboxymuconate semialdehyde -> Quinolinate + H2O  (cytosol)
Subsystem: Tryptophan metabolism

1. RXN-8243
   H2O2 + 2-Oxo-6-aminocaproate -> 5-Aminopentanoate + H2O + CO2  (cytosol)
Subsystem: L-lysine degradation VII

1. UDP-N-acetyl-D-mannosamine:N-acetyl-beta-D-glucosaminyldiphosphoundecaprenol beta-1,4-N-acetylmannosaminyltransferase, EC 2.4.1.187
   UDP-N-acetyl-D-mannosamine + Undecaprenyl diphospho N-acetyl-glucosamine -> N-Acetyl-beta-D-mannosaminyl-1,4-N-acetyl-D- glucosaminyldiphosphoundecaprenol + UDP  (cytosol)
Subsystem: poly(ribitol phosphate) wall teichoic acid biosynthesis I (B. subtilis)

1. S-adenosyl-L-methionine:sarcosine N-methyltransferase, EC 2.1.1.-, 2.1.1.156, 2.1.1.157
   Dimethylglycine + S-Adenosyl-homocysteine + H+ -> Sarcosine + S-Adenosyl-L-methionine  (cytosol)
Subsystem: glycine betaine biosynthesis IV (from glycine)

1. D-Ala-D-Ala dipeptidase, EC 3.4.13.22, 3.4.17.14
   H2O + Ala-Ala -> 2 D-Alanine  (cytosol)
Subsystem: vancomycin resistance I

1. UDP-N-acetyl-D-glucosamine:undecaprenyl-phosphate N-acetyl-D-glucosamine phosphotransferase, EC 2.7.8.33
   UDP-N-acetylglucosamine + Undecaprenylphosphate -> UMP + Undecaprenyl diphospho N-acetyl-glucosamine  (cytosol)
Subsystem: enterobacterial common antigen biosynthesis

1. ATP:glycerol 3-phosphotransferase, EC 2.7.1.30
   ATP + Glycerol -> ADP + H+ + Glycerol-3-phosphate  (cytosol)
Subsystem: Glycerolipid metabolism

1. UDPglucose:D-glucose-6-phosphate 1-alpha-D-glucosyltransferase, EC 2.4.1.15
   UDP + Trehalose 6-phosphate -> UDP-glucose + D-glucose-6-phosphate  (cytosol)
Subsystem: trehalose biosynthesis I

1. pyridoxal 5'-phosphate synthase (glutamine hydrolyzing), EC 4.3.3.6
   L-Glutamine + ribose-5-phosphate + Glyceraldehyde3-phosphate -> 3 H2O + Phosphate + Pyridoxal phosphate + L-Glutamate + H+  (cytosol)
Subsystem: pyridoxal 5'-phosphate biosynthesis II

1. N-formimidoyl-L-glutamate iminohydrolase, EC 3.5.3.13
   H2O + N-Formimino-L-glutamate -> N-formyl-L-glutamate + NH3  (cytosol)
2. beta-citryl-L-glutamate hydrolase, EC 3.5.1.68
   H2O + N-formyl-L-glutamate -> L-Glutamate + Formate  (cytosol)
Subsystem: L-histidine degradation II

1. rxn46249_c0
   2 an oxidized electron carrier + 3 H2O + H2S2O3 -> 2 A(H2) + 3 H+ + 2 Sulfite  (cytosol)
2. R186-RXN
   Sulfite + Trithionate + A(H2) -> H2S2O3 + an oxidized electron carrier  (cytosol)
Subsystem: dissimilatory sulfate reduction II (to thiosulfate)

1. rxn41492_c0
   Dehydroalanine -> 2-iminiopropanoate  (cytosol)
2. rxn44493_c0
   H2O + 2-iminiopropanoate -> NH3 + Pyruvate  (cytosol)
Subsystem: L-methionine biosynthesis I

1. rxn47875_c0
   L-Cysteine -> H+ + H2S + Dehydroalanine  (cytosol)
Subsystem: L-cysteine degradation II

1. R08677, EC 1.13.11.18
   GSH + S -> S-Sulfanylglutathione  (cytosol)
Subsystem: sulfur oxidation II (Fe+3-dependent)

1. S-sulfanylglutathione:oxygen oxidoreductase, EC 1.13.11.18
   H2O + O2 + S-Sulfanylglutathione -> GSH + H+ + Sulfite  (cytosol)
Subsystem: sulfide oxidation III (persulfide dioxygenase)

1. coupling factors (F0, F1 and CF1), EC 3.6.3.14, 7.1.2.2
   ADP [cytosol] + Phosphate [cytosol] + 4 H+ [extracellular space] -> H2O [cytosol] + ATP [cytosol] + 3 H+ [cytosol]
Subsystem: ATP biosynthesis